Arnold2014 (HAHerrmann/FluxSamplingComparison), a genome-scale metabolic model of Arabidopsis thaliana: subsystems with one or two reactions

- Glucose + ATP -> Glucose 6-phosphate + ADP + H+, proton in the cytosol. Hexokinase (EC 2.7.1.1), encoded by HXK2 [AT2G19860].
Subsystem: starch degradation, sucrose degradation

- Fructose 6-phosphate <-> Glucose 6-phosphate in the cytosol. G6P isomerase (EC 5.3.1.9), encoded by 2*(PGI1 [AT4G24620] or AT5G42740).
Subsystem: sucrose synthesis, sucrose degradation, gluconeogenesis

- Glucose 6-phosphate <-> Glucose 1-phosphate in the cytosol. Phosphoglucomutase (EC 5.4.2.2), encoded by PGM3 [AT1G23190] or PGM2 [AT1G70730] or PGM [AT5G51820].
Subsystem: sucrose synthesis, sucrose degradation

- H+, proton + Glucose 1-phosphate + Uridine triphosphate <-> UDP-Glucose + Diphosphate, Pyrophosphate in the cytosol. UDPG pyrophosphorylase (EC 2.7.7.9), encoded by UGP2 [AT5G17310] or UGP1 [AT3G03250].
Subsystem: sucrose synthesis, sucrose degradation, pyrophosphate recycling

- Glucose 6-phosphate + UDP-Glucose -> Uridine diphosphate + Trehalose 6-phosphate in the cytosol. UDPG:G6P glucosyltransferase (EC 2.4.1.15), encoded by TPS10 [AT1G60140] or TPS11 [AT2G18700] or TPS1 [AT1G78580] or TPS2 [AT1G16980] or TPS3 [AT1G17000] or TPS7 [AT1G06410].
- H2O, water + Trehalose 6-phosphate -> Orthophosphate + Trehalose in the cytosol. Tre phosphatase (EC 3.1.3.12), encoded by TPPC [AT1G22210] or TPPD [AT1G35910] or TPPE [AT2G22190] or TPPF [AT4G12430] or TPPG [AT4G22590] or TPPH [AT4G39770] or TPPJ [AT5G65140].
Subsystem: trehalose synthesis

- Dihydrolipoamide + NAD+ -> H+, proton + Lipoamide + NADH in the mitochondrion. DHL dehydrogenase (EC 1.8.1.4), encoded by 2*(mtLPD1 [AT1G48030] or mtLPD2 [AT3G17240]).
Subsystem: pyruvate decarboxylation, tricarboxylic acid cycle

- Succinate + Ubiquinone -> Fumarate + Ubiquinol in the mitochondrion. SCA dehydrogenase (Q) (EC 1.3.5.1), encoded by (SDH1-1 [AT5G66760] or SDH1-2 [AT2G18450]) and (SDH2-1 [AT3G27380] or SDH2-2 [AT5G40650] or SDH2-3 [AT5G65165]) and (SDH3-1 [AT5G09600] or SDH3-2 [AT4G32210]) and SDH4 [AT2G46505] and SDH5 [AT1G47420] and SDH6 [AT1G08480] and (SDH7 [AT3G47833] or SDH7 [AT5G62575]) and SDH8 [AT2G46390].
Subsystem: tricarboxylic acid cycle, oxidative phosphorylation

- Glyoxylate + Glutamate -> Glycine + alpha-Ketoglutarate, 2-Oxoglutarate in the peroxisome. Glu:GLX aminotransferase (EC 2.6.1.4), encoded by GGT1 [AT1G23310] or AOAT2 [AT1G70580].
- Glyoxylate + Serine -> Glycine + Hydroxypyruvate in the peroxisome. Ser:GLX aminotransferase (EC 2.6.1.45), encoded by 2*(AGT [AT2G13360]).
Subsystem: photorespiration, glycine synthesis

- ATP + Ribose 5-phosphate -> H+, proton + 5-Phosphoribosyl 1-pyrophosphate + Adenosine 5-phosphate in the chloroplast. R5P diphosphokinase (EC 2.7.6.1), encoded by AT2G35390 or PRS2 [AT1G32380] or PRS3 [AT1G10700] or AT2G44530.
Subsystem: PRPP synthesis

- ATP + Citrate + CoA -> ADP + Orthophosphate + Oxaloacetate + Acetyl-Coenzyme A in the cytosol. ATP-Cit lyase (EC 2.3.3.8), encoded by 4*(ACLA-1 [AT1G10670] or ACLA-2 [AT1G60810] or ACLA-3 [AT1G09430]) and 4*(ACLB-1 [AT3G06650] orAT5G49460).
- ATP + CoA + Acetate -> H+, proton + Diphosphate, Pyrophosphate + Adenosine 5-phosphate + Acetyl-Coenzyme A in the chloroplast. A-CoA synthetase (EC 6.2.1.1), encoded by ACS [AT5G36880].
Subsystem: actyl-coenzyme A synthesis

- ATP + Acetyl-Coenzyme A + Bicarbonate -> H+, proton + ADP + Orthophosphate + Malonyl-Coenzyme A in the chloroplast. A-CoA carboxylase (EC 6.4.1.2), encoded by (CAC1 [AT5G16390] or BCCP2 [AT5G15530]) and CAC2 [AT5G35360] and 2*(CAC3 [AT2G38040]) and 2*(accD [ATCG00500]).
- Malonyl-Coenzyme A + Acyl-carrier protein -> CoA + Malonyl-acyl-carrier-protein in the chloroplast. M-CoA:ACP malonyltransferase (EC 2.3.1.39), encoded by EMB3147 [AT2G30200].
Subsystem: fatty acid synthesis

- NADPH + Oxidized thioredoxin -> NADP+ + Reduced thioredoxin in the cytosol. Thioredoxin reductase (EC 1.8.1.9), encoded by 2*(NTRB [AT4G35460] or NTRA [AT2G17420] or NTRC [AT2G41680]).
Subsystem: TRX recycling

- H2O, water + CO2, carbon dioxide -> H+, proton + Bicarbonate in the cytosol. HCO3 dehydratase (EC 4.2.1.1), encoded by (ACA5 [AT1G08065] or ACA3 [AT5G04180] or ACA4 [AT4G20990] or ACA6 [AT4G21000] or ACA2 [AT2G28210] or ACA1 [AT3G52720]) or 8*(BCA3 [AT1G23730] or CA2 [AT5G14740]).
- H2O, water + CO2, carbon dioxide -> H+, proton + Bicarbonate in the chloroplast. HCO3 dehydratase (EC 4.2.1.1), encoded by (ACA4 [AT4G20990] or ACA7 [AT1G08080] or ACA1 [AT3G52720]) or 8*(BCA3 [AT1G23730] or BCA4 [AT1G70410] or BCA6 [AT1G58180] or CA1 [AT3G01500] or CA2 [AT5G14740] or BCA5 [AT4G33580]).
Subsystem: carbon fixation

- H2O, water + 2 ATP + Bicarbonate + Glutamine -> 3 H+, proton + 2 ADP + Orthophosphate + Glutamate + Carbamoyl phosphate in the chloroplast. CBP synthase (EC 6.3.5.5), encoded by CARA [AT3G27740] and CARB [AT1G29900].
Subsystem: arginine synthesis, UMP synthesis

- H2O, water + Fumarate -> Malate in the cytosol. Fum hydratase (EC 4.2.1.2), encoded by FUM2 [AT5G50950].
Subsystem: arginine synthesis, IMP synthesis, AMP synthesis

- ATP + H2O, water + Glutamine + Aspartate -> H+, proton + Diphosphate, Pyrophosphate + Adenosine 5-phosphate + Glutamate + Asparagine in the cytosol. Asn synthase (EC 6.3.5.4), encoded by ASN2 [AT5G65010] or ASN3 [AT5G10240] or ASN1 [AT3G47340].
Subsystem: asparagine synthesis, lysine synthesis, methionine synthesis

- H+, proton + Pyruvate + ThPP, Thiamine pyrophosphate -> CO2, carbon dioxide + 2-(alpha-Hydroxyethyl)thiamine diphosphate in the chloroplast. AL synthase (EC 2.2.1.6, 1.2.4.1), encoded by 2*(CSR1 [AT3G48560]).
Subsystem: isoleucine synthesis, leucine synthesis, valine synthesis

- ATP + Aspartate -> ADP + Aspartyl-4-phosphate in the chloroplast. Asp kinase (EC 2.7.2.4), encoded by 4*(AK-HSDH II [AT4G19710] or AK-HSDH I [AT1G31230] or AK-LYS1 [AT5G13280] or AK3 [AT3G02020] or CARAB-AK-LYS [AT5G14060]).
Subsystem: lysine synthesis, methionine synthesis, threonine synthesis

- NADH + 5,10-Methylenetetrahydrofolate -> NAD+ + 5-Methyltetrahydrofolate in the cytosol. 5M-THF oxidoreductase (EC 1.5.1.20), encoded by 2*(MTHFR2 [AT2G44160] or MTHFR1 [AT3G59970]).
- H2O, water + Glycine + 5,10-Methylenetetrahydrofolate <-> 5,6,7,8-Tetrahydrofolate + Serine in the cytosol. Gly hydroxymethyltransferase (EC 2.1.2.1), encoded by 4*(SHM4 [AT4G13930] or EDA36 [AT4G13890] or SHM6 [AT1G22020] or SHM7 [AT1G36370] or SHM1 [AT4G37930] or SHM2 [AT5G26780]).
Subsystem: methionine synthesis, THF recycling

- Chorismate -> Prephenate in the chloroplast. CHR mutase (EC 5.4.99.5), encoded by CM1 [AT3G29200] or CM2 [AT5G10870] or CM3 [AT1G69370].
- Glutamate + Prephenate <-> alpha-Ketoglutarate, 2-Oxoglutarate + Arogenate in the chloroplast. Glu:PRE aminotransferase (EC 2.6.1.79), encoded by AAT [AT2G22250].
Subsystem: phenylalanine synthesis, tyrosine synthesis

- H+, proton + Arogenate -> H2O, water + CO2, carbon dioxide + Phenylalanine in the chloroplast. AGN dehydratase (EC 4.2.1.91), encoded by ADT6 [AT1G08250] or ADT2 [AT3G07630] or ADT1 [AT1G11790] or PD1 [AT2G27820] or ADT4 [AT3G44720] or ADT5 [AT5G22630].
Subsystem: phenylalanine synthesis

- Serine -> Pyruvate + Ammonia in the cytosol. Ser racemase (EC 4.3.1.18), encoded by SR [AT4G11640].
Subsystem: serine racemization

- H2O, water + O-Phosphohomoserine -> Orthophosphate + Threonine in the chloroplast. Threonine synthase (EC 4.2.3.1), encoded by 2*(MTO2 [AT4G29840] or AT1G72810).
Subsystem: threonine synthesis

- NADP+ + Arogenate -> NADPH + CO2, carbon dioxide + Tyrosine in the chloroplast. AGN dehydrogenase (EC 1.3.1.78), encoded by AT1G15710.
Subsystem: tyrosine synthesis

- Glutamate + 3-Methyl-2-oxobutanoate <-> alpha-Ketoglutarate, 2-Oxoglutarate + Valine in the chloroplast. B.-chain-aa transaminase (EC 2.6.1.42), encoded by BCAT3 [AT3G49680] or BCAT-2 [AT1G10070] or ATBCAT-5 [AT5G65780].
Subsystem: valine synthesis

- Aspartate + Inosine 5-phosphate + Guanosine triphosphate -> H+, proton + Orthophosphate + N6-(1,2-Dicarboxyethyl)-AMP + Guanosine diphosphate in the chloroplast. Adenylo-SCA synthase (EC 6.3.4.4), encoded by 2*(ADSS [AT3G57610]).
- N6-(1,2-Dicarboxyethyl)-AMP -> Adenosine 5-phosphate + Fumarate in the chloroplast. Adenylo-SCA lyase (EC 4.3.2.2), encoded by AT4G18440 or AT1G36280.
Subsystem: AMP synthesis

- ATP + H2O, water + Uridine triphosphate + Glutamine -> ADP + 2 H+, proton + Orthophosphate + Glutamate + Cytidine triphosphate in the cytosol. CTP synthase (EC 6.3.4.2), encoded by emb2742 [AT3G12670] or AT4G02120 or AT4G20320 or AT2G34890 or AT1G30820.
Subsystem: CTP synthesis